Metabolic pathways - Pteropus vampyrus (large flying fox) (part 13 of 14)
KEGG pathway pvp01100
Organism: Pteropus vampyrus (large flying fox) (Eukaryotes > Animals > Mammals > Chiroptera)
Derived from the reference map by orthology, which does not show that the pathway is active here.

Further reactions
- 4-Trimethylammoniobutanal <=> 4-Trimethylammoniobutanoate. 4-Trimethylammoniobutanal + NAD+ + H2O <=> 4-Trimethylammoniobutanoate + NADH + H+ (R03283, EC 1.2.1.3, 1.2.1.47). Catalysed by aldehyde dehydrogenase (NAD+): ALDH2, ALDH3A2, ALDH16A1, 105310579; aldehyde dehydrogenase family 9 member A1: ALDH9A1; aldehyde dehydrogenase family 7 member A1: ALDH7A1.
- 4-Trimethylammoniobutanoate <=> Carnitine. 4-Trimethylammoniobutanoate + 2-Oxoglutarate + Oxygen <=> Carnitine + Succinate + CO2 (R02397, EC 1.14.11.1). Catalysed by gamma-butyrobetaine dioxygenase: BBOX1 (105293726).
- D-myo-Inositol 1,3-bisphosphate <=> Inositol 1-phosphate. D-myo-Inositol 1,3-bisphosphate + H2O <=> Inositol 1-phosphate + Orthophosphate (R03330, EC 3.1.3.64). Catalysed by myotubularin: MTM1.
- Protein lysine <=> Procollagen 5-hydroxy-L-lysine. Protein lysine + 2-Oxoglutarate + Oxygen <=> Procollagen 5-hydroxy-L-lysine + Succinate + CO2 (R03376, EC 1.14.11.4). Catalysed by procollagen-lysine,2-oxoglutarate 5-dioxygenase 1: PLOD1 (105294359); procollagen-lysine,2-oxoglutarate 5-dioxygenase 2: PLOD2 (105294994); lysyl hydroxylase/galactosyltransferase/glucosyltransferase: PLOD3 (105299719).
- Procollagen 5-hydroxy-L-lysine <=> 5-(D-Galactosyloxy)-L-lysine-procollagen. UDP-alpha-D-galactose + Procollagen 5-hydroxy-L-lysine <=> UDP + 5-(D-Galactosyloxy)-L-lysine-procollagen (R03380, EC 2.4.1.50). Catalysed by collagen beta-1,O-galactosyltransferase: COLGALT2 (105295060), COLGALT1 (105296616); lysyl hydroxylase/galactosyltransferase/glucosyltransferase: PLOD3.
- L-Hydroxylysine <=> 5-Phosphooxy-L-lysine. GTP + L-Hydroxylysine <=> GDP + 5-Phosphooxy-L-lysine (R03378, EC 2.7.1.81). Catalysed by hydroxylysine kinase: 105307330.
- 5-Phosphooxy-L-lysine <=> L-2-Aminoadipate 6-semialdehyde. 5-Phosphooxy-L-lysine + H2O <=> L-2-Aminoadipate 6-semialdehyde + Ammonia + Orthophosphate (R10270, EC 4.2.3.134). Catalysed by 5-phosphonooxy-L-lysine phospho-lyase: PHYKPL (105293628).
- 1-(1-Alkenyl)-sn-glycero-3-phosphoethanolamine <=> sn-Glycero-3-phosphoethanolamine. 1-(1-Alkenyl)-sn-glycero-3-phosphoethanolamine + H2O <=> Aldehyde + sn-Glycero-3-phosphoethanolamine (R03415, EC 3.3.2.2). Catalysed by alkenylglycerophosphocholine hydrolase: TMEM86A (105303910), TMEM86B (105304915).
- 1D-myo-Inositol 3,4,5,6-tetrakisphosphate <=> 1D-myo-Inositol 1,3,4,5,6-pentakisphosphate. ATP + 1D-myo-Inositol 3,4,5,6-tetrakisphosphate <=> ADP + 1D-myo-Inositol 1,3,4,5,6-pentakisphosphate (R03479, EC 2.7.1.134). Catalysed by inositol-1,3,4-trisphosphate 5/6-kinase / inositol-tetrakisphosphate 1-kinase: ITPK1.
- Phylloquinone <=> Vitamin K1 epoxide. Phylloquinone + Oxidized dithiothreitol + H2O <=> Vitamin K1 epoxide + Dithiothreitol (R03511, EC 1.17.4.4). Catalysed by vitamin-K-epoxide reductase (warfarin-sensitive): VKORC1L1 (105296731), VKORC1 (105304510).
- Vitamin K1 epoxide <=> Phylloquinol. Gla protein + Vitamin K1 epoxide + H2O <=> Gla protein precursor + Phylloquinol + CO2 + Oxygen (R05144, EC 4.1.1.90). Catalysed by vitamin K-dependent gamma-carboxylase: GGCX (105298516).
- 2-Hydroxyglutarate <=> 2-Oxoglutarate. 2-Hydroxyglutarate + FAD <=> 2-Oxoglutarate + FADH2 (R03534, EC 1.1.99.2). Catalysed by 2-hydroxyglutarate dehydrogenase: L2HGDH (105309524).
- Carbamate <=> Carbamoyl phosphate. ATP + Carbamate <=> ADP + Carbamoyl phosphate (R01395, EC 6.3.5.5). Catalysed by carbamoyl-phosphate synthase / aspartate carbamoyltransferase / dihydroorotase: CAD.
- L-Selenocysteine <=> L-Alanine + Hydrogen selenide. L-Selenocysteine + Reduced acceptor <=> Hydrogen selenide + L-Alanine + Acceptor (R03599, EC 4.4.1.16). Catalysed by selenocysteine lyase: SCLY (105309163).
- Hydrogen selenide <=> Selenophosphoric acid. ATP + Hydrogen selenide + H2O <=> AMP + Selenophosphoric acid + Orthophosphate (R03595, EC 2.7.9.3). Catalysed by selenide, water dikinase: SEPHS1 (105291695), SEPHS2 (105304533).
- Selenophosphoric acid <=> L-Selenocysteinyl-tRNA(Sec). O-Phosphoseryl-tRNA(Sec) + Selenophosphoric acid + H2O <=> L-Selenocysteinyl-tRNA(Sec) + 2 Orthophosphate (R08224, EC 2.9.1.2). Catalysed by O-phospho-L-seryl-tRNASec:L-selenocysteinyl-tRNA synthase: SEPSECS (105295571).
- (9Z,11E)-(13S)-13-Hydroperoxyoctadeca-9,11-dienoic acid <=> Linoleate. Linoleate + Oxygen <=> (9Z,11E)-(13S)-13-Hydroperoxyoctadeca-9,11-dienoic acid (R03626, EC 1.13.11.33). Catalysed by arachidonate 15-lipoxygenase: ALOX15 (105291746).
- Linoleate <=> Phosphatidylcholine. Phosphatidylcholine + H2O <=> 1-Acyl-sn-glycero-3-phosphocholine + Linoleate (R07064, EC 3.1.1.4). Catalysed by secretory phospholipase A2: PLA2G12B, PLA2G1B, PLA2G2D, PLA2G2C, PLA2G2E, PLA2G2A, PLA2G5, PLA2G2F, 105290970, PLA2G12A, PLA2G3; phospholipase B1, membrane-associated: PLB1; cytosolic phospholipase A2: PLA2G4D, PLA2G4F, PLA2G4B, PLA2G4E, PLA2G4A; calcium-independent phospholipase A2: PLA2G6; HRAS-like suppressor 3: 105297827.
- Glutaminyl-tRNA <=> L-Glutamine. ATP + L-Glutamine + tRNA(Gln) <=> AMP + Diphosphate + Glutaminyl-tRNA (R03652, EC 6.1.1.18). Catalysed by glutaminyl-tRNA synthetase: QARS1 (105302375).
- L-Dopachrome <=> 5,6-Dihydroxyindole-2-carboxylate (R03673, EC 5.3.3.12). Catalysed by dopachrome tautomerase: DCT (105289012).
- 5,6-Dihydroxyindole-2-carboxylate <=> 5,6-Indolequinone-2-carboxylic acid. 2 5,6-Dihydroxyindole-2-carboxylate + Oxygen <=> 2 5,6-Indolequinone-2-carboxylic acid + 2 H2O (R08965, EC 1.14.18.-). Catalysed by tyrosinase-related protein 1: TYRP1 (105306932).
- 5,6-Dihydroxyindole <=> Indole-5,6-quinone. 2 5,6-Dihydroxyindole + Oxygen <=> 2 Indole-5,6-quinone + 2 H2O (R04884, EC 1.14.18.1). Catalysed by tyrosinase: TYR.
- 2-Dehydro-3-deoxy-L-fuconate <=> L-Fuconate. L-Fuconate <=> 2-Dehydro-3-deoxy-L-fuconate + H2O (R03688, EC 4.2.1.68). Catalysed by L-fuconate dehydratase: ENOSF1 (105292317).
- Aminoacetone <=> Methylglyoxal. Aminoacetone + H2O + Oxygen <=> Methylglyoxal + Ammonia + Hydrogen peroxide (R02529, EC 1.4.3.21, 1.4.3.4). Catalysed by monoamine oxidase: MAOA, MAOB; primary-amine oxidase: 105306267, 105306268, 105310750.
- Linoleoyl-CoA <=> gamma-Linolenoyl-CoA. Linoleoyl-CoA + 2 Ferrocytochrome b5 + Oxygen + 2 H+ <=> gamma-Linolenoyl-CoA + 2 Ferricytochrome b5 + 2 H2O (R03814, EC 1.14.19.3). Catalysed by acyl-CoA 6-desaturase (Delta-6 desaturase): FADS2 (105297786).
- Phylloquinone <=> Phylloquinol. Phylloquinone + NADH + H+ <=> Phylloquinol + NAD+ (R03816, EC 1.6.5.2). Catalysed by NAD(P)H dehydrogenase (quinone): NQO1.
- Tryparedoxin <=> Tryparedoxin disulfide. 2'-Deoxyribonucleoside diphosphate + Tryparedoxin disulfide + H2O <=> Ribonucleoside diphosphate + Tryparedoxin (R08363, EC 1.17.4.1). Catalysed by ribonucleoside-diphosphate reductase subunit M1: RRM1; ribonucleoside-diphosphate reductase subunit M2: RRM2, RRM2B.
- Protein lysine <=> Protein N6-methyl-L-lysine. Protein lysine + S-Adenosyl-L-methionine <=> Protein N6-methyl-L-lysine + S-Adenosyl-L-homocysteine (R03875, EC 2.1.1.354, 2.1.1.355, 2.1.1.356, 2.1.1.357, 2.1.1.359, 2.1.1.360, 2.1.1.361, 2.1.1.364, 2.1.1.367, 2.1.1.370, 2.1.1.371, 2.1.1.60). Catalysed by [histone H3]-lysine9 N-methyltransferase (ecotropic virus integration site 1 protein): MECOM (105305980); [histone H3]-lysine4 N-trimethyltransferase ASH1L: ASH1L (105296438); [histone H3]-lysine4 N-trimethyltransferase MLL1: KMT2A (105310196); [histone H3]-lysine4 N-trimethyltransferase MLL2: KMT2D (105297532); [histone H3]-lysine4 N-trimethyltransferase MLL3: KMT2C (105303780); [histone H3]-lysine4 N-trimethyltransferase MLL5: KMT2E (105300340); [histone H3]-lysine9 N-trimethyltransferase SUV39H: SUV39H2 (105291688), SUV39H1 (105310010); [histone H3]-lysine9 N-trimethyltransferase EHMT: EHMT1 (105298547), EHMT2 (105305296); [histone H3]-lysine4 N-trimethyltransferase SETD1: SETD1B (105289379), SETD1A (105304517); [histone H3]-lysine36 N-trimethyltransferase: SETD2 (105302344); [histone H3]-lysine36 N-dimethyltransferase NSD2: NSD2 (105301857); [histone H3]-lysine4 N-dimethyltransferase / [histone H3]-lysine27 N-dimethyltransferase: NSD3 (105300277); [histone H3]-lysine4/36 N-trimethyltransferase SMYD: SMYD2 (105295048), SMYD1 (105302303), 105308524; [histone H3]-lysine79 N-trimethyltransferase: DOT1L (105300457); [histone H4]-lysine20 N-methyltransferase SETD8: KMT5A (105289367); [histone H3]-lysine27 N-trimethyltransferase EZH2: EZH2 (105295713); [histone H3]-lysine4 N-methyltransferase: SETD7 (105301564); [histone H3]-lysine9 N-trimethyltransferase PRDM2: PRDM2 (105294353); [histone H3]-lysine4 N-trimethyltransferase MLL4: KMT2B (105306647); [histone H3]-lysine36 N-dimethyltransferase NSD1: NSD1 (105293515); [histone H3]-lysine27 N-trimethyltransferase EZH1: EZH1 (105306277); [histone H3]-lysine9 N-trimethyltransferase SETDB2: 105298868; calmodulin-lysine N-methyltransferase: CAMKMT (105292926); [histone H4]-lysine20 N-methyltransferase PRDM6: PRDM6 (105290874); [histone H3]-lysine4 N-trimethyltransferase PRDM7/9: PRDM7 (105304832); [histone H3]-lysine9 N-methyltransferase: PRDM16 (105299204).
- Protein N6-methyl-L-lysine <=> Protein N6,N6-dimethyl-L-lysine. S-Adenosyl-L-methionine + Protein N6-methyl-L-lysine <=> S-Adenosyl-L-homocysteine + Protein N6,N6-dimethyl-L-lysine (R04866, EC 2.1.1.354, 2.1.1.355, 2.1.1.356, 2.1.1.357, 2.1.1.359, 2.1.1.360, 2.1.1.362, 2.1.1.370, 2.1.1.371, 2.1.1.60). Catalysed by [histone H3]-lysine4 N-trimethyltransferase ASH1L: ASH1L; [histone H3]-lysine4 N-trimethyltransferase MLL1: KMT2A; [histone H3]-lysine4 N-trimethyltransferase MLL2: KMT2D; [histone H3]-lysine4 N-trimethyltransferase MLL3: KMT2C; [histone H3]-lysine4 N-trimethyltransferase MLL5: KMT2E; [histone H3]-lysine9 N-trimethyltransferase SUV39H: SUV39H2, SUV39H1; [histone H3]-lysine9 N-trimethyltransferase EHMT: EHMT1, EHMT2; [histone H3]-lysine4 N-trimethyltransferase SETD1: SETD1B, SETD1A; [histone H3]-lysine36 N-trimethyltransferase: SETD2; [histone H3]-lysine36 N-dimethyltransferase NSD2: NSD2; [histone H3]-lysine4 N-dimethyltransferase / [histone H3]-lysine27 N-dimethyltransferase: NSD3; [histone H3]-lysine4/36 N-trimethyltransferase SMYD: SMYD2, SMYD1, 105308524; [histone H3]-lysine79 N-trimethyltransferase: DOT1L; [histone H4]-N-methyl-L-lysine20 N-methyltransferase: KMT5C (105304911), KMT5B (105306566); [histone H3]-lysine27 N-trimethyltransferase EZH2: EZH2; [histone H3]-lysine9 N-trimethyltransferase PRDM2: PRDM2; [histone H3]-lysine4 N-trimethyltransferase MLL4: KMT2B; [histone H3]-lysine36 N-dimethyltransferase NSD1: NSD1; [histone H3]-lysine27 N-trimethyltransferase EZH1: EZH1; [histone H3]-lysine9 N-trimethyltransferase SETDB2: 105298868; calmodulin-lysine N-methyltransferase: CAMKMT; [histone H3]-lysine4 N-trimethyltransferase PRDM7/9: PRDM7.
- Protein N6,N6-dimethyl-L-lysine <=> Protein N6,N6,N6-trimethyl-L-lysine. S-Adenosyl-L-methionine + Protein N6,N6-dimethyl-L-lysine <=> S-Adenosyl-L-homocysteine + Protein N6,N6,N6-trimethyl-L-lysine (R04867, EC 2.1.1.354, 2.1.1.355, 2.1.1.356, 2.1.1.359, 2.1.1.360, 2.1.1.366, 2.1.1.60). Catalysed by [histone H3]-lysine4 N-trimethyltransferase ASH1L: ASH1L; [histone H3]-lysine4 N-trimethyltransferase MLL1: KMT2A; [histone H3]-lysine4 N-trimethyltransferase MLL2: KMT2D; [histone H3]-lysine4 N-trimethyltransferase MLL3: KMT2C; [histone H3]-lysine4 N-trimethyltransferase MLL5: KMT2E; [histone H3]-lysine9 N-trimethyltransferase SUV39H: SUV39H2, SUV39H1; [histone H3]-lysine9 N-trimethyltransferase EHMT: EHMT1, EHMT2; [histone H3]-N6,N6-dimethyl-lysine9 N-methyltransferase: SETDB1 (105303858); [histone H3]-lysine4 N-trimethyltransferase SETD1: SETD1B, SETD1A; [histone H3]-lysine36 N-trimethyltransferase: SETD2; [histone H3]-lysine36 N-dimethyltransferase NSD2: NSD2; [histone H3]-lysine4 N-dimethyltransferase / [histone H3]-lysine27 N-dimethyltransferase: NSD3; [histone H3]-lysine4/36 N-trimethyltransferase SMYD: SMYD2, SMYD1, 105308524; [histone H3]-lysine79 N-trimethyltransferase: DOT1L; [histone H3]-lysine27 N-trimethyltransferase EZH2: EZH2; [histone H3]-lysine9 N-trimethyltransferase PRDM2: PRDM2; [histone H3]-lysine4 N-trimethyltransferase MLL4: KMT2B; [histone H3]-lysine36 N-dimethyltransferase NSD1: NSD1; [histone H3]-lysine27 N-trimethyltransferase EZH1: EZH1; [histone H3]-lysine9 N-trimethyltransferase SETDB2: 105298868; calmodulin-lysine N-methyltransferase: CAMKMT; [histone H3]-lysine4 N-trimethyltransferase PRDM7/9: PRDM7.
- Glutaminyl-tRNA <=> L-Glutamyl-tRNA(Gln). Glutaminyl-tRNA + L-Glutamate + Orthophosphate + ADP <=> L-Glutamyl-tRNA(Gln) + L-Glutamine + ATP + H2O (R03905, EC 6.3.5.7). Catalysed by aspartyl-tRNA(Asn)/glutamyl-tRNA(Gln) amidotransferase subunit A: QRSL1 (105292481); aspartyl-tRNA(Asn)/glutamyl-tRNA(Gln) amidotransferase subunit B: GATB (105291538); aspartyl-tRNA(Asn)/glutamyl-tRNA(Gln) amidotransferase subunit C: GATC (105289276).
- Chondroitin <=> Dermatan (R04104, EC 5.1.3.19). Catalysed by chondroitin-glucuronate 5-epimerase: DSE (105295255), DSEL (105296103).
- 3-Hydroxyisovaleryl-CoA <=> 3-Methylcrotonyl-CoA. 3-Hydroxyisovaleryl-CoA <=> 3-Methylcrotonyl-CoA + H2O (R04137, EC 4.2.1.17). Catalysed by enoyl-CoA hydratase: ECHS1; enoyl-CoA hydratase / 3-hydroxyacyl-CoA dehydrogenase / 3,2-trans-enoyl-CoA isomerase: EHHADH; enoyl-CoA hydratase / long-chain 3-hydroxyacyl-CoA dehydrogenase: HADHA.
- 2-Acyl-1-alkyl-sn-glycero-3-phosphate <=> 1-Alkyl-2-acylglycerol. 2-Acyl-1-alkyl-sn-glycero-3-phosphate + H2O <=> 1-Alkyl-2-acylglycerol + Orthophosphate (R04162, EC 3.1.3.4). Catalysed by phospholipid phosphatase: PLPP3, PLPP2, PLPP1.
- Globoside <=> alpha-D-Galactosyl-(1->4)-beta-D-galactosyl-(1->4)-beta-D-glucosyl-(1<->1)-ceramide. alpha-D-Galactosyl-(1->4)-beta-D-galactosyl-(1->4)-beta-D-glucosyl-(1<->1)-ceramide + N-Acetyl-D-galactosamine <=> Globoside + H2O (R04184, EC 3.2.1.52). Catalysed by hexosaminidase: HEXB, HEXA.
- alpha-D-Galactosyl-(1->4)-beta-D-galactosyl-(1->4)-beta-D-glucosyl-(1<->1)-ceramide <=> Lactosylceramide. alpha-D-Galactosyl-(1->4)-beta-D-galactosyl-(1->4)-beta-D-glucosyl-(1<->1)-ceramide + H2O <=> D-Galactose + Lactosylceramide (R03618, EC 3.2.1.22). Catalysed by alpha-galactosidase: GLA.
- (2S,3S)-3-Hydroxy-2-methylbutanoyl-CoA <=> 2-Methylacetoacetyl-CoA. (2S,3S)-3-Hydroxy-2-methylbutanoyl-CoA + NAD+ <=> 2-Methylacetoacetyl-CoA + NADH + H+ (R04203, EC 1.1.1.178, 1.1.1.35). Catalysed by 3-hydroxyacyl-CoA dehydrogenase: HADH; enoyl-CoA hydratase / 3-hydroxyacyl-CoA dehydrogenase / 3,2-trans-enoyl-CoA isomerase: EHHADH; 3-hydroxyacyl-CoA dehydrogenase / 3-hydroxy-2-methylbutyryl-CoA dehydrogenase: HSD17B10 (105307806).
- (2S,3S)-3-Hydroxy-2-methylbutanoyl-CoA <=> 2-Methylbut-2-enoyl-CoA. (2S,3S)-3-Hydroxy-2-methylbutanoyl-CoA <=> 2-Methylbut-2-enoyl-CoA + H2O (R04204, EC 4.2.1.17). Catalysed by enoyl-CoA hydratase: ECHS1; enoyl-CoA hydratase / 3-hydroxyacyl-CoA dehydrogenase / 3,2-trans-enoyl-CoA isomerase: EHHADH; enoyl-CoA hydratase / long-chain 3-hydroxyacyl-CoA dehydrogenase: HADHA.
- 2-Methylbut-2-enoyl-CoA <=> (S)-2-Methylbutanoyl-CoA. (S)-2-Methylbutanoyl-CoA + Acceptor <=> 2-Methylbut-2-enoyl-CoA + Reduced acceptor (R03172, EC 1.3.8.1, 1.3.8.5, 1.3.8.7). Catalysed by butyryl-CoA dehydrogenase: ACADS; acyl-CoA dehydrogenase: ACADM; short-chain 2-methylacyl-CoA dehydrogenase: ACADSB.
- 2-Aminoethylphosphonate <=> CMP-2-aminoethylphosphonate. CTP + 2-Aminoethylphosphonate <=> Diphosphate + CMP-2-aminoethylphosphonate (R04247, EC 2.7.7.14). Catalysed by ethanolamine-phosphate cytidylyltransferase: PCYT2.
- CMP-2-aminoethylphosphonate <=> Diacylglyceryl-2-aminoethylphosphonate. CMP-2-aminoethylphosphonate + 1,2-Diacyl-sn-glycerol <=> CMP + Diacylglyceryl-2-aminoethylphosphonate (R04920, EC 2.7.8.1). Catalysed by ethanolaminephosphotransferase: SELENOI; choline/ethanolamine phosphotransferase: CEPT1.
- trans-3-Hydroxy-L-proline <=> 1-Pyrroline-2-carboxylate. trans-3-Hydroxy-L-proline <=> 1-Pyrroline-2-carboxylate + H2O (R04374, EC 4.2.1.77). Catalysed by trans-L-3-hydroxyproline dehydratase: L3HYPDH (105308841).
- 1-(1-Alkenyl)-sn-glycero-3-phosphoethanolamine <=> O-1-Alk-1-enyl-2-acyl-sn-glycero-3-phosphoethanolamine. Acyl-CoA + 1-(1-Alkenyl)-sn-glycero-3-phosphoethanolamine <=> CoA + O-1-Alk-1-enyl-2-acyl-sn-glycero-3-phosphoethanolamine (R04413, EC 2.3.1.121). Catalysed by lysophospholipid acyltransferase: LPCAT4.
- O-1-Alk-1-enyl-2-acyl-sn-glycero-3-phosphoethanolamine <=> 1-Alkyl-2-acylglycerophosphoethanolamine. 1-Alkyl-2-acylglycerophosphoethanolamine + 2 Ferrocytochrome b5 + Oxygen + 2 H+ <=> O-1-Alk-1-enyl-2-acyl-sn-glycero-3-phosphoethanolamine + 2 Ferricytochrome b5 + 2 H2O (R04571, EC 1.14.19.77). Catalysed by plasmanylethanolamine desaturase: PEDS1 (105296049).
- O-1-Alk-1-enyl-2-acyl-sn-glycero-3-phosphoethanolamine <=> 1-Alkenyl-2-acylglycerol. O-1-Alk-1-enyl-2-acyl-sn-glycero-3-phosphoethanolamine + CMP <=> 1-Alkenyl-2-acylglycerol + CDP-ethanolamine (R07384, EC 2.7.8.1). Catalysed by ethanolaminephosphotransferase: SELENOI; choline/ethanolamine phosphotransferase: CEPT1.
- O-1-Alk-1-enyl-2-acyl-sn-glycero-3-phosphoethanolamine <=> 2-Acyl-1-(1-alkenyl)-sn-glycero-3-phosphate. O-1-Alk-1-enyl-2-acyl-sn-glycero-3-phosphoethanolamine + H2O <=> 2-Acyl-1-(1-alkenyl)-sn-glycero-3-phosphate + Ethanolamine (R07385, EC 3.1.4.4). Catalysed by phospholipase D1/2: PLD2, PLD1; phospholipase D3/4: PLD3, PLD4.
- Phosphatidylinositol-3,4,5-trisphosphate <=> 1-Phosphatidyl-D-myo-inositol 4,5-bisphosphate. Phosphatidylinositol-3,4,5-trisphosphate + H2O <=> 1-Phosphatidyl-D-myo-inositol 4,5-bisphosphate + Orthophosphate (R04513, EC 3.1.3.67). Catalysed by phosphatidylinositol-3,4,5-trisphosphate 3-phosphatase and dual-specificity protein phosphatase PTEN: PTEN.
- Phosphatidylinositol-3,4,5-trisphosphate <=> 1-Phosphatidyl-D-myo-inositol 4,5-bisphosphate. ATP + 1-Phosphatidyl-D-myo-inositol 4,5-bisphosphate <=> ADP + Phosphatidylinositol-3,4,5-trisphosphate (R04545, EC 2.7.1.153). Catalysed by phosphatidylinositol-4,5-bisphosphate 3-kinase catalytic subunit alpha/beta/delta: PIK3CD (105307215), PIK3CA (105307575), PIK3CB (105308956); phosphatidylinositol-4,5-bisphosphate 3-kinase catalytic subunit gamma: PIK3CG (105300332).
- D-Galactosyl-N-acetyl-D-galactosaminyl-(N-acetylneuraminyl)-D-galactosyl-D-glucosylceramide <=> N-Acetyl-D-galactosaminyl-(N-acetylneuraminyl)-D-galactosyl-D-glucosylceramide. D-Galactosyl-N-acetyl-D-galactosaminyl-(N-acetylneuraminyl)-D-galactosyl-D-glucosylceramide + H2O <=> N-Acetyl-D-galactosaminyl-(N-acetylneuraminyl)-D-galactosyl-D-glucosylceramide + D-Galactose (R04633, EC 3.2.1.23). Catalysed by beta-galactosidase: GLB1.
- N-Acetyl-D-galactosaminyl-(N-acetylneuraminyl)-D-galactosyl-D-glucosylceramide <=> GM3. N-Acetyl-D-galactosaminyl-(N-acetylneuraminyl)-D-galactosyl-D-glucosylceramide + H2O <=> GM3 + N-Acetyl-D-galactosamine (R04586, EC 3.2.1.52). Catalysed by hexosaminidase: HEXB, HEXA.
- GM3 <=> Lactosylceramide. Lactosylceramide + N-Acetylneuraminate <=> GM3 + H2O (R03491, EC 3.2.1.18). Catalysed by sialidase-1: NEU1; sialidase-2/3/4: NEU3, NEU4, NEU2.
- 17alpha,21-Dihydroxy-5beta-pregnane-3,11,20-trione <=> Cortisone. 17alpha,21-Dihydroxy-5beta-pregnane-3,11,20-trione + NADP+ <=> Cortisone + NADPH + H+ (R02893, EC 1.3.1.3). Catalysed by 3-oxo-5-beta-steroid 4-dehydrogenase: AKR1D1.
- Dihydrocortisol <=> Cortisol. Dihydrocortisol + NADP+ <=> Cortisol + NADPH + H+ (R02841, EC 1.3.1.3). Catalysed by 3-oxo-5-beta-steroid 4-dehydrogenase: AKR1D1.
- 21-Deoxycortisol <=> 11beta-Hydroxyprogesterone. 21-Deoxycortisol + [Oxidized NADPH---hemoprotein reductase] + H2O <=> 11beta-Hydroxyprogesterone + [Reduced NADPH---hemoprotein reductase] + Oxygen (R04852, EC 1.14.14.19). Catalysed by steroid 17alpha-monooxygenase / 17alpha-hydroxyprogesterone deacetylase: 105309652.
- 5-Hydroxyindoleacetaldehyde <=> 5-Hydroxyindoleacetate. 5-Hydroxyindoleacetaldehyde + NAD+ + H2O <=> 5-Hydroxyindoleacetate + H+ + NADH (R04903, EC 1.2.1.3). Catalysed by aldehyde dehydrogenase (NAD+): ALDH2, ALDH3A2, ALDH16A1, 105310579; aldehyde dehydrogenase family 9 member A1: ALDH9A1; aldehyde dehydrogenase family 7 member A1: ALDH7A1.
- 5-Hydroxyindoleacetaldehyde <=> 5-Hydroxyindoleacetate. 5-Hydroxyindoleacetaldehyde + Oxygen + H2O <=> 5-Hydroxyindoleacetate + Hydrogen peroxide (R04904, EC 1.2.3.1). Catalysed by aldehyde oxidase: 105298171, 105298172.
- 5-Hydroxykynurenamine <=> 4,6-Dihydroxyquinoline. 5-Hydroxykynurenamine + H2O + Oxygen <=> 4,6-Dihydroxyquinoline + Ammonia + Hydrogen peroxide + H2O (R04908, EC 1.4.3.4). Catalysed by monoamine oxidase: MAOA, MAOB.
- 5-Hydroxykynurenamine <=> 5-Hydroxykynurenine. 5-Hydroxykynurenamine + CO2 <=> 5-Hydroxykynurenine (R04909, EC 4.1.1.28). Catalysed by aromatic-L-amino-acid/L-tryptophan decarboxylase: DDC.
- Se-Methyl-L-selenocysteine <=> Methaneselenol. Se-Methyl-L-selenocysteine + H2O <=> Pyruvate + Ammonia + Methaneselenol (R09366, EC 4.4.1.1, 4.4.1.13). Catalysed by kynurenine---oxoglutarate transaminase / cysteine-S-conjugate beta-lyase / glutamine---phenylpyruvate transaminase: KYAT3, KYAT1; cystathionine gamma-lyase: CTH.
- L-Selenocystathionine <=> Selenohomocysteine. L-Selenocystathionine + H2O <=> Selenohomocysteine + Ammonia + Pyruvate (R04941, EC 4.4.1.13). Catalysed by kynurenine---oxoglutarate transaminase / cysteine-S-conjugate beta-lyase / glutamine---phenylpyruvate transaminase: KYAT3, KYAT1.
- Selenohomocysteine <=> L-Selenomethionine. Selenohomocysteine + 5-Methyltetrahydropteroyltri-L-glutamate <=> L-Selenomethionine + Tetrahydropteroyltri-L-glutamate (R09365, EC 2.1.1.13). Catalysed by 5-methyltetrahydrofolate--homocysteine methyltransferase: MTR.
- L-Selenomethionine <=> Methaneselenol. L-Selenomethionine + H2O <=> Methaneselenol + Ammonia + 2-Oxobutanoate (R04770, EC 4.4.1.1). Catalysed by cystathionine gamma-lyase: CTH.
- L-Selenomethionine <=> Selenomethionyl-tRNA(Met). ATP + L-Selenomethionine + tRNA(Met) <=> AMP + Diphosphate + Selenomethionyl-tRNA(Met) (R04773, EC 6.1.1.10). Catalysed by methionyl-tRNA synthetase: MARS2 (105298150), MARS1 (105307379).
- D-Urobilinogen <=> Bilirubin beta-diglucuronide. Bilirubin beta-diglucuronide + 2 H2O + 3 Reduced acceptor <=> D-Urobilinogen + 2 D-Glucuronate + 3 Acceptor (R04979, EC 3.2.1.31). Catalysed by beta-glucuronidase: GUSB, 105311411.
- GA1 <=> GA2. GA1 + H2O <=> GA2 + D-Galactose (R05112, EC 3.2.1.23). Catalysed by beta-galactosidase: GLB1.
- GA2 <=> Lactosylceramide. GA2 + H2O <=> Lactosylceramide + N-Acetyl-D-galactosamine (R03492, EC 3.2.1.52). Catalysed by hexosaminidase: HEXB, HEXA.
- trans-3-Chloroacrylic acid <=> trans-3-Chloroallyl aldehyde. trans-3-Chloroallyl aldehyde + H2O <=> trans-3-Chloroacrylic acid + 2 H+ (R05237, EC 1.2.1.3). Catalysed by aldehyde dehydrogenase (NAD+): ALDH2, ALDH3A2, ALDH16A1, 105310579.
- trans-3-Chloroallyl aldehyde <=> trans-3-Chloro-2-propene-1-ol. trans-3-Chloro-2-propene-1-ol + NAD+ <=> trans-3-Chloroallyl aldehyde + NADH + H+ (R05233, EC 1.1.1.1). Catalysed by S-(hydroxymethyl)glutathione dehydrogenase / alcohol dehydrogenase: ADH5.
- cis-3-Chloroacrylic acid <=> cis-3-Chloroallyl aldehyde. cis-3-Chloroallyl aldehyde + H2O <=> cis-3-Chloroacrylic acid + 2 H+ (R05238, EC 1.2.1.3). Catalysed by aldehyde dehydrogenase (NAD+): ALDH2, ALDH3A2, ALDH16A1, 105310579.
- cis-3-Chloroallyl aldehyde <=> cis-3-Chloro-2-propene-1-ol. cis-3-Chloro-2-propene-1-ol + NAD+ <=> cis-3-Chloroallyl aldehyde + NADH + H+ (R05234, EC 1.1.1.1). Catalysed by S-(hydroxymethyl)glutathione dehydrogenase / alcohol dehydrogenase: ADH5.
- Chloroacetic acid <=> Chloroacetaldehyde. Chloroacetaldehyde + NAD+ + H2O <=> Chloroacetic acid + NADH + H+ (R05286, EC 1.2.1.3). Catalysed by aldehyde dehydrogenase (NAD+): ALDH2, ALDH3A2, ALDH16A1, 105310579.
- cis-2-Chloro-4-carboxymethylenebut-2-en-1,4-olide <=> 2-Chloromaleylacetate. cis-2-Chloro-4-carboxymethylenebut-2-en-1,4-olide + H2O <=> 2-Chloromaleylacetate (R05511, EC 3.1.1.45). Catalysed by carboxymethylenebutenolidase: CMBL.
- Reduced riboflavin <=> Riboflavin. Reduced riboflavin + NADP+ <=> Riboflavin + NADPH + H+ (R05707, EC 1.5.1.30). Catalysed by biliverdin reductase / flavin reductase: BLVRB.
- 1-Phosphatidyl-1D-myo-inositol 3,5-bisphosphate <=> 1-Phosphatidyl-1D-myo-inositol 3-phosphate. ATP + 1-Phosphatidyl-1D-myo-inositol 3-phosphate <=> ADP + 1-Phosphatidyl-1D-myo-inositol 3,5-bisphosphate (R05802, EC 2.7.1.150). Catalysed by 1-phosphatidylinositol-3-phosphate 5-kinase: PIKFYVE (105298393).
- Sialyl-Tn antigen <=> Tn antigen. CMP-N-acetylneuraminate + Tn antigen <=> CMP + Sialyl-Tn antigen (R05911, EC 2.4.3.3). Catalysed by alpha-N-acetylgalactosaminide alpha-2,6-sialyltransferase (sialyltransferase 7A): ST6GALNAC1.
- GT1aalpha <=> GD1a. CMP-N-acetylneuraminate + GD1a <=> CMP + GT1aalpha (R05945). Catalysed by N-acetylgalactosaminide alpha-2,6-sialyltransferase (sialyltransferase 7F): ST6GALNAC6 (105294832).
- GQ1balpha <=> GT1b. CMP-N-acetylneuraminate + GT1b <=> CMP + GQ1balpha (R05951). Catalysed by N-acetylgalactosaminide alpha-2,6-sialyltransferase (sialyltransferase 7F): ST6GALNAC6.
- GD1a <=> GM1b. CMP-N-acetylneuraminate + GM1b <=> CMP + GD1a (R05959, EC 2.4.3.7). Catalysed by N-acetylgalactosaminide alpha-2,6-sialyltransferase (sialyltransferase 7C): ST6GALNAC3; N-acetylgalactosaminide alpha-2,6-sialyltransferase (sialyltransferase 7D): ST6GALNAC4; N-acetylgalactosaminide alpha-2,6-sialyltransferase (sialyltransferase 7E): ST6GALNAC5 (105289043); N-acetylgalactosaminide alpha-2,6-sialyltransferase (sialyltransferase 7F): ST6GALNAC6.
- Forssman antigen <=> Globoside. UDP-N-acetyl-D-galactosamine + Globoside <=> UDP + Forssman antigen (R05965, EC 2.4.1.88). Catalysed by globoside alpha-N-acetylgalactosaminyltransferase: GBGT1, 105310501.
- Forssman antigen <=> Globoside. H2O + Forssman antigen <=> N-Acetyl-D-galactosamine + Globoside (R05966, EC 3.2.1.49). Catalysed by alpha-N-acetylgalactosaminidase: NAGA (105298028).
- Globo-H <=> Galactosylgloboside. GDP-L-fucose + Galactosylgloboside <=> GDP + Globo-H (R05968, EC 2.4.1.69). Catalysed by galactoside 2-L-fucosyltransferase 1/2: FUT1, FUT2.
- Sialyl-3-paragloboside <=> IV3NeuAc,III3Fuc-nLc4Cer. GDP-L-fucose + Sialyl-3-paragloboside <=> GDP + IV3NeuAc,III3Fuc-nLc4Cer (R06075, EC 2.4.1.65, 2.4.1.-). Catalysed by galactoside alpha-1,3-fucosyltransferase 4: FUT4; galactoside alpha-1,3-fucosyltransferase 5: 105301069; galactoside alpha-1,3-fucosyltransferase 7: FUT7 (105298608).
- Gal-TypeIIA glycolipid <=> Type IIIH glycolipid. GDP-L-fucose + Gal-TypeIIA glycolipid <=> GDP + Type IIIH glycolipid (R06031, EC 2.4.1.69). Catalysed by galactoside 2-L-fucosyltransferase 1/2: FUT1, FUT2.
- 20-HETE <=> Arachidonate. Arachidonate + [Reduced NADPH---hemoprotein reductase] + Oxygen <=> 20-HETE + [Oxidized NADPH---hemoprotein reductase] + H2O (R07041, EC 1.14.14.80). Catalysed by long-chain fatty acid omega-monooxygenase: 105293005; phylloquinone omega-hydroxylase / docosahexaenoic acid omega-hydroxylase / leukotriene-B4 20-monooxygenase: 105311420.
- 11H-14,15-EETA <=> 15(S)-HPETE. 15(S)-HPETE <=> 11H-14,15-EETA (R07043, EC 1.14.14.1). Catalysed by cytochrome P450 family 2 subfamily C: 105301394; cytochrome P450 family 2 subfamily J: 105303444.
- 15(S)-HPETE <=> Arachidonate. Arachidonate + Oxygen <=> 15(S)-HPETE (R01593, EC 1.13.11.33). Catalysed by arachidonate 15-lipoxygenase: ALOX15.
- 15(S)-HPETE <=> (15S)-15-Hydroxy-5,8,11-cis-13-trans-eicosatetraenoate. 2 Glutathione + 15(S)-HPETE <=> Glutathione disulfide + (15S)-15-Hydroxy-5,8,11-cis-13-trans-eicosatetraenoate + H2O (R07035, EC 1.11.1.12). Catalysed by phospholipid-hydroperoxide glutathione peroxidase: GPX4.
- 15(S)-HPETE <=> 15H-11,12-EETA (R07042, EC 1.14.14.1). Catalysed by cytochrome P450 family 2 subfamily C: 105301394; cytochrome P450 family 2 subfamily J: 105303444.
- 15H-11,12-EETA <=> 11,12,15-THETA. 15H-11,12-EETA + H2O <=> 11,12,15-THETA (R07044, EC 1.14.14.1). Catalysed by cytochrome P450 family 2 subfamily J: 105303444.
- 11H-14,15-EETA <=> 11,14,15-THETA. 11H-14,15-EETA + H2O <=> 11,14,15-THETA (R07045, EC 1.14.14.1). Catalysed by cytochrome P450 family 2 subfamily J: 105303444.
- 19(S)-HETE <=> Arachidonate. Arachidonate + [Reduced NADPH---hemoprotein reductase] + Oxygen <=> 19(S)-HETE + [Oxidized NADPH---hemoprotein reductase] + H2O (R07046, EC 1.14.14.1, 1.14.14.80). Catalysed by cytochrome P450 family 2 subfamily J: 105303444; long-chain fatty acid omega-monooxygenase: 105293005.
